One subsystem of Lactobacillus coryniformis subsp. torquens DSM 20004 = KCTC 3535 (Tjmoutinho/Lactobacillus), a genome-scale metabolic model of Loigolactobacillus coryniformis subsp. torquens DSM 20004 = KCTC 3535: 3 reactions and 2 genes.
The model file names no subsystems; reactions are grouped by the subsystem or pathway that their identifiers have in BiGG, VMH, KEGG or MetaCyc, so a group may be only a fragment of its pathway.

- H2O + Inositol 1-phosphate → Phosphate + L-Inositol in the cytosol. 1D-myo-Inositol 1-phosphate phosphohydrolase (EC 3.1.3.25), encoded by 1423822_._7_._peg_._892.
- H2O + Inositol 4-phosphate → Phosphate + L-Inositol in the cytosol. 1D-myo-Inositol 4-phosphate phosphohydrolase (EC 3.1.3.25), encoded by 1423822_._7_._peg_._892.
- H2O + DKDI → H+ + 5-Deoxy glucuronic acid in the cytosol. 3D-(3,5/4)-Trihydroxycyclohexane-1,2-dione acylhydrolase (decyclizing) (EC 3.7.1.-, 3.7.1.22), encoded by 1423822_._7_._peg_._807.

Genes: 1423822_._7_._peg_._892, 1423822_._7_._peg_._807

Subsystem: Inositol phosphate metabolism